De Novo Triacylglycerol Biosynthesis TG(21:0/10:0/14:0) (SMP0026394, PW027269)

Organism: Homo sapiens
Category: Metabolic

Summary
A triglyceride (TG, triacylglycerol, TAG, or triacylglyceride) is an ester derived from glycerol and three fatty acids. Triglycerides are the main constituents of body fat in humans and other animals, as well as vegetable fat. They are also present in the blood to enable the bidirectional transference of adipose fat and blood glucose from the liver, and are a major component of human skin oils. (Wikipedia) De novo biosynthesis of triglycerides is also known as the phosphatidic acid pathway, and it is mainly associated with the liver and adipose tissue. All membrane-localized enzymes are coloured dark green in the image. First, dihydroxyacetone phosphate (or glycerone phosphate) from glycolysis is used by the cytosolic enzyme glycerol-3-phosphate dehydrogenase [NAD(+)] to synthesize sn-glycerol 3-phosphate. Second, the mitochondrial outer membrane enzyme glycerol-3-phosphate acyltransferase esterifies an acyl-group to the sn-1 position of sn-glycerol 3-phosphate to form 1-acyl-sn-glycerol 3-phosphate (lysophosphatidic acid or LPA). The next three steps are localized to the endoplasmic reticulum membrane. The enzyme 1-acyl-sn-glycerol-3-phosphate acyltransferase converts LPA into phosphatidic acid (1,2-diacyl-sn-glycerol 3-phosphate) by esterifying an acyl-group to the sn-2 position of the glycerol backbone. Next, magnesium-dependent phosphatidate phosphatase catalyzes the conversion of phosphatidic acid into diacylglycerol. Last, the enzyme diacylglycerol O-acyltransferase synthesizes triacylglycerol from diacylglycerol and a fatty acyl-CoA.

Proteins
Glycerol-3-phosphate acyltransferase 1, mitochondrial (GPAM, Q9HCL2); Glycerol-3-phosphate dehydrogenase [NAD(+)], cytoplasmic (GPD1, P21695); 1-acyl-sn-glycerol-3-phosphate acyltransferase alpha (AGPAT1, Q99943); Diacylglycerol O-acyltransferase 1 (DGAT1, O75907); Phosphatidate phosphatase LPIN1 (LPIN1, Q14693)

Metabolites
Coenzyme A; DG(21:0/10:0/0:0); Decanoyl-CoA; Dihydroxyacetone phosphate; Glycerol 3-phosphate; Heneicosanoyl-CoA; Hydrogen Ion; LPA(21:0/0:0); NAD; NADH; PA(21:0/10:0); Phosphate; TG(21:0/10:0/14:0); Tetradecanoyl-CoA; Water

Reactions
1. NADH + Dihydroxyacetone phosphate + Hydrogen Ion => NAD + Glycerol 3-phosphate; catalysed by Glycerol-3-phosphate dehydrogenase [NAD(+)], cytoplasmic (GPD1)
2. Heneicosanoyl-CoA + Glycerol 3-phosphate => Coenzyme A + LPA(21:0/0:0); catalysed by Glycerol-3-phosphate acyltransferase 1, mitochondrial (GPAM)
3. LPA(21:0/0:0) + Decanoyl-CoA => Coenzyme A + PA(21:0/10:0); catalysed by 1-acyl-sn-glycerol-3-phosphate acyltransferase alpha (AGPAT1)
4. Water + PA(21:0/10:0) => DG(21:0/10:0/0:0) + Phosphate; catalysed by Phosphatidate phosphatase LPIN1 (LPIN1)
5. DG(21:0/10:0/0:0) + Tetradecanoyl-CoA => Coenzyme A + TG(21:0/10:0/14:0); catalysed by Diacylglycerol O-acyltransferase 1 (DGAT1)

Linked pathways
Glycolysis via Dihydroxyacetone phosphate

References
PMID 18238778, PMID 21873652, PMID 16214399, PMID 8944226, PMID 24549054, PMID 7772607, PMID 14702039, PMID 17974005